One subsystem of Andres (Talon-Jost/SynCom), a genome-scale metabolic model of an organism or community that the file does not name: 9 reactions and 31 genes.

- H+ + Octanoyl-ACP + Malonyl-acyl-carrierprotein- → CO2 + 3-oxodecanoyl-acp + ACP in the cytosol. Octanoyl-[acyl-carrier protein]:malonyl-[acyl-carrier-protein] C-acyltransferase (decarboxylating) (EC 2.3.1.86), encoded by gnl_DSMZ_unitig_0_quiver_consensus_1908170_1906956 or gnl_DSMZ_unitig_0_quiver_consensus_1968596_1969837 or gnl_DSMZ_unitig_0_quiver_consensus_2598392_2596794 or gnl_DSMZ_unitig_0_quiver_consensus_3470051_3471631 or gnl_DSMZ_unitig_0_quiver_consensus_3985814_3987070 or gnl_DSMZ_unitig_0_quiver_consensus_4185976_4184468 or gnl_DSMZ_unitig_0_quiver_consensus_4565180_4563594 or gnl_DSMZ_unitig_0_quiver_consensus_5260070_5258406 or gnl_DSMZ_unitig_0_quiver_consensus_545906_544686 or gnl_DSMZ_unitig_0_quiver_consensus_5873916_5872237 or gnl_DSMZ_unitig_0_quiver_consensus_835956_836534.
- Acetyl-CoA + ACP ⇌ CoA + Acetyl-ACP in the cytosol. acetyl-CoA:[acyl-carrier-protein] S-acetyltransferase (EC 2.3.1.38), encoded by (gnl_DSMZ_unitig_0_quiver_consensus_2932272_2935331 or gnl_DSMZ_unitig_0_quiver_consensus_3419041_3422097 or gnl_DSMZ_unitig_0_quiver_consensus_4711756_4708244 or gnl_DSMZ_unitig_0_quiver_consensus_4716292_4713167 or gnl_DSMZ_unitig_0_quiver_consensus_4720954_4717688 or gnl_DSMZ_unitig_0_quiver_consensus_4730790_4727614 or gnl_DSMZ_unitig_0_quiver_consensus_4822891_4819673) and (gnl_DSMZ_unitig_0_quiver_consensus_3383549_3393055 or gnl_DSMZ_unitig_0_quiver_consensus_3386798_3393154 or gnl_DSMZ_unitig_0_quiver_consensus_3388073_3397105 or gnl_DSMZ_unitig_0_quiver_consensus_3393302_3400600 or gnl_DSMZ_unitig_0_quiver_consensus_3403093_3409359 or gnl_DSMZ_unitig_0_quiver_consensus_3409498_3415758 or gnl_DSMZ_unitig_0_quiver_consensus_3410824_3419649 or gnl_DSMZ_unitig_0_quiver_consensus_3422829_3429188 or gnl_DSMZ_unitig_0_quiver_consensus_3429357_3436112 or gnl_DSMZ_unitig_0_quiver_consensus_4727494_4717817 or gnl_DSMZ_unitig_0_quiver_consensus_4738548_4730836 or gnl_DSMZ_unitig_0_quiver_consensus_4830643_4822946).
- H+ + Malonyl-acyl-carrierprotein- + Acetyl-ACP → CO2 + Acetoacetyl-ACP + ACP in the cytosol. Acyl-[acyl-carrier-protein]:malonyl-[acyl-carrier-protein] C-acyltransferase (decarboxylating) (EC 2.3.1.86), encoded by gnl_DSMZ_unitig_0_quiver_consensus_1908170_1906956 or gnl_DSMZ_unitig_0_quiver_consensus_1968596_1969837 or gnl_DSMZ_unitig_0_quiver_consensus_2598392_2596794 or gnl_DSMZ_unitig_0_quiver_consensus_3470051_3471631 or gnl_DSMZ_unitig_0_quiver_consensus_3985814_3987070 or gnl_DSMZ_unitig_0_quiver_consensus_4185976_4184468 or gnl_DSMZ_unitig_0_quiver_consensus_4565180_4563594 or gnl_DSMZ_unitig_0_quiver_consensus_5260070_5258406 or gnl_DSMZ_unitig_0_quiver_consensus_545906_544686 or gnl_DSMZ_unitig_0_quiver_consensus_5873916_5872237 or gnl_DSMZ_unitig_0_quiver_consensus_835956_836534.
- Malonyl-CoA + ACP → CoA + Malonyl-acyl-carrierprotein- in the cytosol. Malonyl-CoA:[acyl-carrier-protein] S-malonyltransferase (EC 2.3.1.86), encoded by gnl_DSMZ_unitig_0_quiver_consensus_2598392_2596794 or gnl_DSMZ_unitig_0_quiver_consensus_3470051_3471631 or gnl_DSMZ_unitig_0_quiver_consensus_4185976_4184468 or gnl_DSMZ_unitig_0_quiver_consensus_4565180_4563594 or gnl_DSMZ_unitig_0_quiver_consensus_5260070_5258406 or gnl_DSMZ_unitig_0_quiver_consensus_5481612_5480776 or gnl_DSMZ_unitig_0_quiver_consensus_5873916_5872237 or gnl_DSMZ_unitig_0_quiver_consensus_835956_836534.
- H+ + Myristoyl-ACP + Malonyl-acyl-carrierprotein- → CO2 + 3-oxohexadecanoyl-acp + ACP in the cytosol. Tetradecanoyl-[acyl-carrier protein]:malonyl-[acyl-carrier-protein] C-acyltransferase (decarboxylating) (EC 2.3.1.86), encoded by gnl_DSMZ_unitig_0_quiver_consensus_1908170_1906956 or gnl_DSMZ_unitig_0_quiver_consensus_1968596_1969837 or gnl_DSMZ_unitig_0_quiver_consensus_2598392_2596794 or gnl_DSMZ_unitig_0_quiver_consensus_3470051_3471631 or gnl_DSMZ_unitig_0_quiver_consensus_3985814_3987070 or gnl_DSMZ_unitig_0_quiver_consensus_4185976_4184468 or gnl_DSMZ_unitig_0_quiver_consensus_4565180_4563594 or gnl_DSMZ_unitig_0_quiver_consensus_5260070_5258406 or gnl_DSMZ_unitig_0_quiver_consensus_545906_544686 or gnl_DSMZ_unitig_0_quiver_consensus_5873916_5872237 or gnl_DSMZ_unitig_0_quiver_consensus_835956_836534.
- H+ + Dodecanoyl-ACP + Malonyl-acyl-carrierprotein- → CO2 + 3-oxotetradecanoyl-acp + ACP in the cytosol. dodecanoyl-[acyl-carrier-protein]:malonyl-[acyl-carrier-protein] C-acyltransferase (decarboxylating) (EC 2.3.1.86), encoded by gnl_DSMZ_unitig_0_quiver_consensus_1908170_1906956 or gnl_DSMZ_unitig_0_quiver_consensus_1968596_1969837 or gnl_DSMZ_unitig_0_quiver_consensus_2598392_2596794 or gnl_DSMZ_unitig_0_quiver_consensus_3470051_3471631 or gnl_DSMZ_unitig_0_quiver_consensus_3985814_3987070 or gnl_DSMZ_unitig_0_quiver_consensus_4185976_4184468 or gnl_DSMZ_unitig_0_quiver_consensus_4565180_4563594 or gnl_DSMZ_unitig_0_quiver_consensus_5260070_5258406 or gnl_DSMZ_unitig_0_quiver_consensus_545906_544686 or gnl_DSMZ_unitig_0_quiver_consensus_5873916_5872237 or gnl_DSMZ_unitig_0_quiver_consensus_835956_836534.
- H+ + Butyryl-ACP + Malonyl-acyl-carrierprotein- → CO2 + 3-Oxohexanoyl-[acp] + ACP in the cytosol. butyryl-[acyl-carrier protein]:malonyl-[acyl-carrier-protein] C-acyltransferase (decarboxylating) (EC 2.3.1.86), encoded by gnl_DSMZ_unitig_0_quiver_consensus_1908170_1906956 or gnl_DSMZ_unitig_0_quiver_consensus_1968596_1969837 or gnl_DSMZ_unitig_0_quiver_consensus_2598392_2596794 or gnl_DSMZ_unitig_0_quiver_consensus_3470051_3471631 or gnl_DSMZ_unitig_0_quiver_consensus_3985814_3987070 or gnl_DSMZ_unitig_0_quiver_consensus_4185976_4184468 or gnl_DSMZ_unitig_0_quiver_consensus_4565180_4563594 or gnl_DSMZ_unitig_0_quiver_consensus_5260070_5258406 or gnl_DSMZ_unitig_0_quiver_consensus_545906_544686 or gnl_DSMZ_unitig_0_quiver_consensus_5873916_5872237 or gnl_DSMZ_unitig_0_quiver_consensus_835956_836534.
- H+ + Decanoyl-ACP + Malonyl-acyl-carrierprotein- → CO2 + 3-oxododecanoyl-acp + ACP in the cytosol. Decanoyl-[acyl-carrier protein]:malonyl-[acyl-carrier-protein] C-acyltransferase (decarboxylating) (EC 2.3.1.86), encoded by gnl_DSMZ_unitig_0_quiver_consensus_1908170_1906956 or gnl_DSMZ_unitig_0_quiver_consensus_1968596_1969837 or gnl_DSMZ_unitig_0_quiver_consensus_2598392_2596794 or gnl_DSMZ_unitig_0_quiver_consensus_3470051_3471631 or gnl_DSMZ_unitig_0_quiver_consensus_3985814_3987070 or gnl_DSMZ_unitig_0_quiver_consensus_4185976_4184468 or gnl_DSMZ_unitig_0_quiver_consensus_4565180_4563594 or gnl_DSMZ_unitig_0_quiver_consensus_5260070_5258406 or gnl_DSMZ_unitig_0_quiver_consensus_545906_544686 or gnl_DSMZ_unitig_0_quiver_consensus_5873916_5872237 or gnl_DSMZ_unitig_0_quiver_consensus_835956_836534.
- H+ + Hexanoyl-ACP + Malonyl-acyl-carrierprotein- → CO2 + 3-oxooctanoyl-acp + ACP in the cytosol. hexanoyl-[acyl-carrier protein]:malonyl-[acyl-carrier-protein] C-acyltransferase (decarboxylating) (EC 2.3.1.86), encoded by gnl_DSMZ_unitig_0_quiver_consensus_1908170_1906956 or gnl_DSMZ_unitig_0_quiver_consensus_1968596_1969837 or gnl_DSMZ_unitig_0_quiver_consensus_2598392_2596794 or gnl_DSMZ_unitig_0_quiver_consensus_3470051_3471631 or gnl_DSMZ_unitig_0_quiver_consensus_3985814_3987070 or gnl_DSMZ_unitig_0_quiver_consensus_4185976_4184468 or gnl_DSMZ_unitig_0_quiver_consensus_4565180_4563594 or gnl_DSMZ_unitig_0_quiver_consensus_5260070_5258406 or gnl_DSMZ_unitig_0_quiver_consensus_545906_544686 or gnl_DSMZ_unitig_0_quiver_consensus_5873916_5872237 or gnl_DSMZ_unitig_0_quiver_consensus_835956_836534.

Genes: gnl_DSMZ_unitig_0_quiver_consensus_1908170_1906956, gnl_DSMZ_unitig_0_quiver_consensus_1968596_1969837, gnl_DSMZ_unitig_0_quiver_consensus_2598392_2596794, gnl_DSMZ_unitig_0_quiver_consensus_3470051_3471631, gnl_DSMZ_unitig_0_quiver_consensus_3985814_3987070, gnl_DSMZ_unitig_0_quiver_consensus_4185976_4184468, gnl_DSMZ_unitig_0_quiver_consensus_4565180_4563594, gnl_DSMZ_unitig_0_quiver_consensus_5260070_5258406, gnl_DSMZ_unitig_0_quiver_consensus_545906_544686, gnl_DSMZ_unitig_0_quiver_consensus_5873916_5872237, gnl_DSMZ_unitig_0_quiver_consensus_835956_836534, gnl_DSMZ_unitig_0_quiver_consensus_2932272_2935331, gnl_DSMZ_unitig_0_quiver_consensus_3419041_3422097, gnl_DSMZ_unitig_0_quiver_consensus_4711756_4708244, gnl_DSMZ_unitig_0_quiver_consensus_4716292_4713167, gnl_DSMZ_unitig_0_quiver_consensus_4720954_4717688, gnl_DSMZ_unitig_0_quiver_consensus_4730790_4727614, gnl_DSMZ_unitig_0_quiver_consensus_4822891_4819673, gnl_DSMZ_unitig_0_quiver_consensus_3383549_3393055, gnl_DSMZ_unitig_0_quiver_consensus_3386798_3393154, gnl_DSMZ_unitig_0_quiver_consensus_3388073_3397105, gnl_DSMZ_unitig_0_quiver_consensus_3393302_3400600, gnl_DSMZ_unitig_0_quiver_consensus_3403093_3409359, gnl_DSMZ_unitig_0_quiver_consensus_3409498_3415758, gnl_DSMZ_unitig_0_quiver_consensus_3410824_3419649, gnl_DSMZ_unitig_0_quiver_consensus_3422829_3429188, gnl_DSMZ_unitig_0_quiver_consensus_3429357_3436112, gnl_DSMZ_unitig_0_quiver_consensus_4727494_4717817, gnl_DSMZ_unitig_0_quiver_consensus_4738548_4730836, gnl_DSMZ_unitig_0_quiver_consensus_4830643_4822946, gnl_DSMZ_unitig_0_quiver_consensus_5481612_5480776

Subsystem: PWY66-429